Pathway: Biosynthesis of amino acids - Sphingopyxis sp. PAMC25046
KEGG pathway sphx01230
Organism: Sphingopyxis sp. PAMC25046 (Prokaryotes > Bacteria > Alphaproteobacteria > Sphingopyxis)
Projected from a reference pathway through KEGG orthologs, so not all of it need apply to this organism.
Only part of this genome's gene assignments is listed here.
Class: Pathway map

This map presents a modular architecture of the biosynthesis pathways of twenty amino acids, which may be viewed as consisting of the core part and its extensions. The core part is the KEGG module for conversion of three-carbon compounds from glyceraldehyde-3P to pyruvate, together with the pathways around serine and glycine. This KEGG module is the most conserved one in the KEGG MODULE database and is found in almost all the completely sequenced genomes. The extensions are the pathways containing the reaction modules RM001, RM033, RM032, and RM002 for biosynthesis of branched-chain amino acids (left) and basic amino acids (bottom), and the pathways for biosynthesis of histidine and aromatic amino acids (top right). It is interesting to note that the so-called essential amino acids that cannot be synthesized in human and other organisms generally appear in these extensions. Furthermore, the bottom extension of basic amino acids appears to be most divergent containing multiple pathways for lysine biosynthesis and multiple gene sets for arginine biosynthesis.

Valine/isoleucine biosynthesis, pyruvate => valine / 2-oxobutanoate => isoleucine (module M00019, complete in this genome)
1. Pyruvate => (S)-2-Acetolactate. (S)-2-Acetolactate + CO2 <=> 2 Pyruvate (R00226, EC 2.2.1.6). Catalysed by acetolactate synthase I/II/III large subunit: ilvB (E5675_07465), E5675_14105; acetolactate synthase I/III small subunit: ilvN (E5675_07460).
2. (S)-2-Acetolactate <=> 3-Hydroxy-3-methyl-2-oxobutanoic acid (R05071, EC 1.1.1.86). Catalysed by ketol-acid reductoisomerase: ilvC (E5675_07455).
3. 3-Hydroxy-3-methyl-2-oxobutanoic acid => (R)-2,3-Dihydroxy-3-methylbutanoate. (R)-2,3-Dihydroxy-3-methylbutanoate + NADP+ <=> 3-Hydroxy-3-methyl-2-oxobutanoic acid + NADPH + H+ (R04440, EC 1.1.1.86). Catalysed by ketol-acid reductoisomerase: ilvC.
Alternative to steps 2-3: (S)-2-Acetolactate => (R)-2,3-Dihydroxy-3-methylbutanoate. (R)-2,3-Dihydroxy-3-methylbutanoate + NADP+ <=> (S)-2-Acetolactate + NADPH + H+ (R04439, EC 1.1.1.86). Catalysed by ketol-acid reductoisomerase: ilvC.
4. (R)-2,3-Dihydroxy-3-methylbutanoate => 3-Methyl-2-oxobutanoic acid. (R)-2,3-Dihydroxy-3-methylbutanoate <=> 3-Methyl-2-oxobutanoic acid + H2O (R04441, EC 4.2.1.9). Catalysed by dihydroxy-acid dehydratase: ilvD (E5675_11190).
5. 3-Methyl-2-oxobutanoic acid <=> L-Valine. L-Valine + 2-Oxoglutarate <=> 3-Methyl-2-oxobutanoic acid + L-Glutamate (R01214, EC 2.6.1.42). Catalysed by branched-chain amino acid aminotransferase: E5675_16825.
6. New starting compound: 2-Oxobutanoate => (S)-2-Aceto-2-hydroxybutanoate. Pyruvate + 2-Oxobutanoate <=> (S)-2-Aceto-2-hydroxybutanoate + CO2 (R08648, EC 2.2.1.6). Catalysed by acetolactate synthase I/II/III large subunit: ilvB, E5675_14105; acetolactate synthase I/III small subunit: ilvN.
7. (S)-2-Aceto-2-hydroxybutanoate <=> (R)-3-Hydroxy-3-methyl-2-oxopentanoate (R05069, EC 1.1.1.86). Catalysed by ketol-acid reductoisomerase: ilvC.
8. (R)-3-Hydroxy-3-methyl-2-oxopentanoate => (R)-2,3-Dihydroxy-3-methylpentanoate. (R)-2,3-Dihydroxy-3-methylpentanoate + NADP+ <=> (R)-3-Hydroxy-3-methyl-2-oxopentanoate + NADPH + H+ (R05068, EC 1.1.1.86). Catalysed by ketol-acid reductoisomerase: ilvC.
9. (R)-2,3-Dihydroxy-3-methylpentanoate => (S)-3-Methyl-2-oxopentanoic acid. (R)-2,3-Dihydroxy-3-methylpentanoate <=> (S)-3-Methyl-2-oxopentanoic acid + H2O (R05070, EC 4.2.1.9). Catalysed by dihydroxy-acid dehydratase: ilvD.
10. (S)-3-Methyl-2-oxopentanoic acid <=> L-Isoleucine. L-Isoleucine + 2-Oxoglutarate <=> (S)-3-Methyl-2-oxopentanoic acid + L-Glutamate (R02199, EC 2.6.1.42). Catalysed by branched-chain amino acid aminotransferase: E5675_16825.

Lysine biosynthesis, succinyl-DAP pathway, aspartate => lysine (module M00016, complete in this genome)
1. L-Aspartate => 4-Phospho-L-aspartate. ATP + L-Aspartate <=> ADP + 4-Phospho-L-aspartate (R00480, EC 2.7.2.4). Catalysed by aspartate kinase: E5675_00340, E5675_05295.
2. 4-Phospho-L-aspartate => L-Aspartate 4-semialdehyde. L-Aspartate 4-semialdehyde + Orthophosphate + NADP+ <=> 4-Phospho-L-aspartate + NADPH + H+ (R02291, EC 1.2.1.11). Catalysed by aspartate-semialdehyde dehydrogenase: E5675_02805.
3. L-Aspartate 4-semialdehyde => (2S,4S)-4-Hydroxy-2,3,4,5-tetrahydrodipicolinate. L-Aspartate 4-semialdehyde + Pyruvate <=> (2S,4S)-4-Hydroxy-2,3,4,5-tetrahydrodipicolinate + H2O (R10147, EC 4.3.3.7). Catalysed by 4-hydroxy-tetrahydrodipicolinate synthase: E5675_07160, E5675_15085.
4. (2S,4S)-4-Hydroxy-2,3,4,5-tetrahydrodipicolinate => 2,3,4,5-Tetrahydrodipicolinate. 2,3,4,5-Tetrahydrodipicolinate + NAD+ + H2O <=> (2S,4S)-4-Hydroxy-2,3,4,5-tetrahydrodipicolinate + NADH + H+ (R04198, EC 1.17.1.8). Catalysed by 4-hydroxy-tetrahydrodipicolinate reductase: E5675_02215. Alternatively: 2,3,4,5-Tetrahydrodipicolinate + NADP+ + H2O <=> (2S,4S)-4-Hydroxy-2,3,4,5-tetrahydrodipicolinate + NADPH + H+ (R04199, EC 1.17.1.8). Catalysed by 4-hydroxy-tetrahydrodipicolinate reductase: E5675_02215.
5. 2,3,4,5-Tetrahydrodipicolinate => N-Succinyl-2-L-amino-6-oxoheptanedioate. Succinyl-CoA + 2,3,4,5-Tetrahydrodipicolinate + H2O <=> CoA + N-Succinyl-2-L-amino-6-oxoheptanedioate (R04365, EC 2.3.1.117). Catalysed by 2,3,4,5-tetrahydropyridine-2,6-dicarboxylate N-succinyltransferase: dapD (E5675_20840).
6. N-Succinyl-2-L-amino-6-oxoheptanedioate => N-Succinyl-LL-2,6-diaminoheptanedioate. N-Succinyl-LL-2,6-diaminoheptanedioate + 2-Oxoglutarate <=> N-Succinyl-2-L-amino-6-oxoheptanedioate + L-Glutamate (R04475, EC 2.6.1.17). Catalysed by acetylornithine/N-succinyldiaminopimelate aminotransferase: E5675_12255.
7. N-Succinyl-LL-2,6-diaminoheptanedioate => LL-2,6-Diaminoheptanedioate. N-Succinyl-LL-2,6-diaminoheptanedioate + H2O <=> Succinate + LL-2,6-Diaminoheptanedioate (R02734, EC 3.5.1.18). Catalysed by succinyl-diaminopimelate desuccinylase: dapE (E5675_02440).
8. LL-2,6-Diaminoheptanedioate <=> meso-2,6-Diaminoheptanedioate (R02735, EC 5.1.1.7). Catalysed by diaminopimelate epimerase: E5675_02750.
9. meso-2,6-Diaminoheptanedioate => L-Lysine. meso-2,6-Diaminoheptanedioate <=> L-Lysine + CO2 (R00451, EC 4.1.1.20). Catalysed by diaminopimelate decarboxylase: lysA (E5675_03790), E5675_06410.

Histidine biosynthesis, PRPP => histidine (module M00026, complete in this genome)
1. 5-Phospho-alpha-D-ribose 1-diphosphate => 1-(5-Phospho-D-ribosyl)-ATP. 1-(5-Phospho-D-ribosyl)-ATP + Diphosphate <=> ATP + 5-Phospho-alpha-D-ribose 1-diphosphate (R01071, EC 2.4.2.17). Catalysed by ATP phosphoribosyltransferase: E5675_13585; ATP phosphoribosyltransferase regulatory subunit: E5675_14470.
2. 1-(5-Phospho-D-ribosyl)-ATP => Phosphoribosyl-AMP. 1-(5-Phospho-D-ribosyl)-ATP + H2O <=> Phosphoribosyl-AMP + Diphosphate (R04035, EC 3.6.1.31). Catalysed by phosphoribosyl-ATP pyrophosphohydrolase: E5675_01085.
3. Phosphoribosyl-AMP => 5-(5-Phospho-D-ribosylaminoformimino)-1-(5-phosphoribosyl)-imidazole-4-carboxamide. Phosphoribosyl-AMP + H2O <=> 5-(5-Phospho-D-ribosylaminoformimino)-1-(5-phosphoribosyl)-imidazole-4-carboxamide (R04037, EC 3.5.4.19). Catalysed by phosphoribosyl-AMP cyclohydrolase: hisI (E5675_10285).
4. 5-(5-Phospho-D-ribosylaminoformimino)-1-(5-phosphoribosyl)-imidazole-4-carboxamide <=> N-(5'-Phospho-D-1'-ribulosylformimino)-5-amino-1-(5''-phospho-D-ribosyl)-4-imidazolecarboxamide (R04640, EC 5.3.1.16). Catalysed by phosphoribosylformimino-5-aminoimidazole carboxamide ribotide isomerase: hisA (E5675_18600).
5. N-(5'-Phospho-D-1'-ribulosylformimino)-5-amino-1-(5''-phospho-D-ribosyl)-4-imidazolecarboxamide => D-erythro-1-(Imidazol-4-yl)glycerol 3-phosphate. N-(5'-Phospho-D-1'-ribulosylformimino)-5-amino-1-(5''-phospho-D-ribosyl)-4-imidazolecarboxamide + L-Glutamine <=> D-erythro-1-(Imidazol-4-yl)glycerol 3-phosphate + 1-(5'-Phosphoribosyl)-5-amino-4-imidazolecarboxamide + L-Glutamate (R04558, EC 4.3.2.10). Catalysed by imidazole glycerol-phosphate synthase subunit HisF: hisF (E5675_18595); imidazole glycerol-phosphate synthase subunit HisH: hisH (E5675_18605).
6. D-erythro-1-(Imidazol-4-yl)glycerol 3-phosphate => 3-(Imidazol-4-yl)-2-oxopropyl phosphate. D-erythro-1-(Imidazol-4-yl)glycerol 3-phosphate <=> 3-(Imidazol-4-yl)-2-oxopropyl phosphate + H2O (R03457, EC 4.2.1.19). Catalysed by imidazoleglycerol-phosphate dehydratase: hisB (E5675_18610).
7. 3-(Imidazol-4-yl)-2-oxopropyl phosphate => L-Histidinol phosphate. L-Histidinol phosphate + 2-Oxoglutarate <=> 3-(Imidazol-4-yl)-2-oxopropyl phosphate + L-Glutamate (R03243, EC 2.6.1.9). Catalysed by histidinol-phosphate aminotransferase: E5675_21210.
8. L-Histidinol phosphate => L-Histidinol. L-Histidinol phosphate + H2O <=> L-Histidinol + Orthophosphate (R03013, EC 3.1.3.15). Catalysed by histidinol-phosphatase: hisN (E5675_19705).
9. L-Histidinol => L-Histidinal. L-Histidinol + NAD+ <=> L-Histidinal + NADH + H+ (R03012, EC 1.1.1.23). Catalysed by histidinol dehydrogenase: hisD (E5675_13580).
10. L-Histidinal => L-Histidine. L-Histidinal + H2O + NAD+ <=> L-Histidine + NADH + H+ (R01163, EC 1.1.1.23). Catalysed by histidinol dehydrogenase: hisD.

Shikimate pathway, phosphoenolpyruvate + erythrose-4P => chorismate (module M00022, complete in this genome)
1. Phosphoenolpyruvate + D-Erythrose 4-phosphate => 2-Dehydro-3-deoxy-D-arabino-heptonate 7-phosphate. Phosphoenolpyruvate + D-Erythrose 4-phosphate + H2O <=> 2-Dehydro-3-deoxy-D-arabino-heptonate 7-phosphate + Orthophosphate (R01826, EC 2.5.1.54). Catalysed by 3-deoxy-7-phosphoheptulonate synthase: E5675_17230.
2. 2-Dehydro-3-deoxy-D-arabino-heptonate 7-phosphate => 3-Dehydroquinate. 2-Dehydro-3-deoxy-D-arabino-heptonate 7-phosphate <=> 3-Dehydroquinate + Orthophosphate (R03083, EC 4.2.3.4). Catalysed by 3-dehydroquinate synthase: E5675_04345.
3. 3-Dehydroquinate => 3-Dehydroshikimate. 3-Dehydroquinate <=> 3-Dehydroshikimate + H2O (R03084, EC 4.2.1.10). Catalysed by 3-dehydroquinate dehydratase II: E5675_19275.
4. 3-Dehydroshikimate => Shikimate. Shikimate + NADP+ <=> 3-Dehydroshikimate + NADPH + H+ (R02413, EC 1.1.1.25). Catalysed by shikimate dehydrogenase: aroE (E5675_20900).
5. Shikimate => Shikimate 3-phosphate. ATP + Shikimate <=> ADP + Shikimate 3-phosphate (R02412, EC 2.7.1.71). Catalysed by shikimate kinase: E5675_04350.
6. Shikimate 3-phosphate => 5-O-(1-Carboxyvinyl)-3-phosphoshikimate. Phosphoenolpyruvate + Shikimate 3-phosphate <=> Orthophosphate + 5-O-(1-Carboxyvinyl)-3-phosphoshikimate (R03460, EC 2.5.1.19). Catalysed by 3-phosphoshikimate 1-carboxyvinyltransferase: aroA (E5675_08555).
7. 5-O-(1-Carboxyvinyl)-3-phosphoshikimate => Chorismate. 5-O-(1-Carboxyvinyl)-3-phosphoshikimate <=> Chorismate + Orthophosphate (R01714, EC 4.2.3.5). Catalysed by chorismate synthase: aroC (E5675_14000).

Tryptophan biosynthesis, chorismate => tryptophan (module M00023, complete in this genome)
1. Chorismate => Anthranilate. Chorismate + Ammonia <=> Anthranilate + Pyruvate + H2O (R00985, EC 4.1.3.27). Catalysed by anthranilate synthase component I: trpE (E5675_11290); anthranilate synthase component II: E5675_12520. Alternatively: Chorismate + L-Glutamine <=> Anthranilate + Pyruvate + L-Glutamate (R00986, EC 4.1.3.27). Catalysed by anthranilate synthase component I: trpE; anthranilate synthase component II: E5675_12520.
2. Anthranilate => N-(5-Phospho-D-ribosyl)anthranilate. N-(5-Phospho-D-ribosyl)anthranilate + Diphosphate <=> Anthranilate + 5-Phospho-alpha-D-ribose 1-diphosphate (R01073, EC 2.4.2.18). Catalysed by anthranilate phosphoribosyltransferase: trpD (E5675_12525).
3. N-(5-Phospho-D-ribosyl)anthranilate <=> 1-(2-Carboxyphenylamino)-1-deoxy-D-ribulose 5-phosphate (R03509, EC 5.3.1.24). Catalysed by phosphoribosylanthranilate isomerase: E5675_11680.
4. 1-(2-Carboxyphenylamino)-1-deoxy-D-ribulose 5-phosphate => Indoleglycerol phosphate. 1-(2-Carboxyphenylamino)-1-deoxy-D-ribulose 5-phosphate <=> Indoleglycerol phosphate + CO2 + H2O (R03508, EC 4.1.1.48). Catalysed by indole-3-glycerol phosphate synthase: trpC (E5675_12530).
5. Indoleglycerol phosphate => L-Tryptophan. L-Serine + Indoleglycerol phosphate <=> L-Tryptophan + D-Glyceraldehyde 3-phosphate + H2O (R02722, EC 4.2.1.20). Catalysed by tryptophan synthase alpha chain: E5675_11690; tryptophan synthase beta chain: trpB (E5675_00090), trpB (E5675_11685).

Ornithine biosynthesis, glutamate => ornithine (module M00028, complete in this genome)
1. L-Glutamate => N-Acetyl-L-glutamate. Acetyl-CoA + L-Glutamate <=> CoA + N-Acetyl-L-glutamate (R00259, EC 2.3.1.1). Catalysed by glutamate N-acetyltransferase / amino-acid N-acetyltransferase: argJ (E5675_02935).
2. N-Acetyl-L-glutamate => N-Acetyl-L-glutamate 5-phosphate. ATP + N-Acetyl-L-glutamate <=> ADP + N-Acetyl-L-glutamate 5-phosphate (R02649, EC 2.7.2.8). Catalysed by acetylglutamate kinase: argB (E5675_00940).
3. N-Acetyl-L-glutamate 5-phosphate => N-Acetyl-L-glutamate 5-semialdehyde. N-Acetyl-L-glutamate 5-semialdehyde + Orthophosphate + NADP+ <=> N-Acetyl-L-glutamate 5-phosphate + NADPH + H+ (R03443, EC 1.2.1.38). Catalysed by N-acetyl-gamma-glutamyl-phosphate reductase: argC (E5675_13705).
4. N-Acetyl-L-glutamate 5-semialdehyde => N-Acetylornithine. N-Acetylornithine + 2-Oxoglutarate <=> N-Acetyl-L-glutamate 5-semialdehyde + L-Glutamate (R02283, EC 2.6.1.11). Catalysed by acetylornithine/N-succinyldiaminopimelate aminotransferase: E5675_12255.
5. N-Acetylornithine => L-Ornithine. N-Acetylornithine + H2O <=> Acetate + L-Ornithine (R00669, EC 3.5.1.16). Catalysed by acetylornithine deacetylase: argE (E5675_09015). Alternatively: N-Acetylornithine + L-Glutamate <=> L-Ornithine + N-Acetyl-L-glutamate (R02282, EC 2.3.1.35). Catalysed by glutamate N-acetyltransferase / amino-acid N-acetyltransferase: argJ.

Glycolysis, core module involving three-carbon compounds (module M00002, complete in this genome)
1. Glycerone phosphate <=> D-Glyceraldehyde 3-phosphate. D-Glyceraldehyde 3-phosphate <=> Glycerone phosphate (R01015, EC 5.3.1.1). Catalysed by triosephosphate isomerase (TIM): E5675_11280.
2. D-Glyceraldehyde 3-phosphate <=> 3-Phospho-D-glyceroyl phosphate. D-Glyceraldehyde 3-phosphate + Orthophosphate + NAD+ <=> 3-Phospho-D-glyceroyl phosphate + NADH + H+ (R01061, EC 1.2.1.12). Catalysed by glyceraldehyde 3-phosphate dehydrogenase (phosphorylating): gap (E5675_12045).
3. 3-Phospho-D-glyceroyl phosphate <=> 3-Phospho-D-glycerate. ATP + 3-Phospho-D-glycerate <=> ADP + 3-Phospho-D-glyceroyl phosphate (R01512, EC 2.7.2.3). Catalysed by phosphoglycerate kinase: E5675_12040.
4. 3-Phospho-D-glycerate <=> 2-Phospho-D-glycerate. 2-Phospho-D-glycerate <=> 3-Phospho-D-glycerate (R01518, EC 5.4.2.11). Catalysed by 2,3-bisphosphoglycerate-dependent phosphoglycerate mutase: gpmA (E5675_20845).
5. 2-Phospho-D-glycerate <=> Phosphoenolpyruvate. 2-Phospho-D-glycerate <=> Phosphoenolpyruvate + H2O (R00658, EC 4.2.1.11). Catalysed by enolase 1/2/3: E5675_12890, E5675_13375.
6. Phosphoenolpyruvate => Pyruvate. ATP + Pyruvate <=> ADP + Phosphoenolpyruvate (R00200, EC 2.7.1.40). Catalysed by pyruvate kinase: pyk (E5675_14820).

Threonine biosynthesis, aspartate => homoserine => threonine (module M00018, complete in this genome)
1. L-Aspartate => 4-Phospho-L-aspartate. Reaction R00480 (E5675_00340, E5675_05295), as in step 1 of module M00016.
2. 4-Phospho-L-aspartate => L-Aspartate 4-semialdehyde. Reaction R02291 (E5675_02805), as in step 2 of module M00016.
3. L-Aspartate 4-semialdehyde => L-Homoserine. L-Homoserine + NAD+ <=> L-Aspartate 4-semialdehyde + NADH + H+ (R01773, EC 1.1.1.3). Catalysed by homoserine dehydrogenase: E5675_19655. Alternatively: L-Homoserine + NADP+ <=> L-Aspartate 4-semialdehyde + NADPH + H+ (R01775, EC 1.1.1.3). Catalysed by homoserine dehydrogenase: E5675_19655.
4. L-Homoserine => O-Phospho-L-homoserine. ATP + L-Homoserine <=> ADP + O-Phospho-L-homoserine (R01771, EC 2.7.1.39). Catalysed by homoserine kinase type II: thrB (E5675_11480).
5. O-Phospho-L-homoserine => L-Threonine. O-Phospho-L-homoserine + H2O <=> L-Threonine + Orthophosphate (R01466, EC 4.2.3.1). Catalysed by threonine synthase: E5675_08065.

Pentose phosphate pathway, non-oxidative phase, fructose-6P => ribose-5P (module M00007, complete in this genome)
1. D-Fructose 6-phosphate + D-Glyceraldehyde 3-phosphate <=> D-Erythrose 4-phosphate + D-Xylulose 5-phosphate (R01067, EC 2.2.1.1). Catalysed by transketolase: tkt (E5675_12050).
2. D-Erythrose 4-phosphate + D-Fructose 6-phosphate <=> Sedoheptulose 7-phosphate + D-Glyceraldehyde 3-phosphate. Sedoheptulose 7-phosphate + D-Glyceraldehyde 3-phosphate <=> D-Erythrose 4-phosphate + D-Fructose 6-phosphate (R08575, EC 2.2.1.2). Catalysed by transaldolase: fsa (E5675_04320).
3. Sedoheptulose 7-phosphate + D-Glyceraldehyde 3-phosphate <=> D-Ribose 5-phosphate + D-Xylulose 5-phosphate (R01641, EC 2.2.1.1). Catalysed by transketolase: tkt.
4. D-Xylulose 5-phosphate <=> D-Ribulose 5-phosphate. D-Ribulose 5-phosphate <=> D-Xylulose 5-phosphate (R01529, EC 5.1.3.1). Catalysed by ribulose-phosphate 3-epimerase: E5675_18700.
5. D-Ribulose 5-phosphate <=> D-Ribose 5-phosphate. D-Ribose 5-phosphate <=> D-Ribulose 5-phosphate (R01056, EC 5.3.1.6). Catalysed by ribose 5-phosphate isomerase B: rpiB (E5675_13035).

Serine biosynthesis, glycerate-3P => serine (module M00020, complete in this genome)
1. 3-Phospho-D-glycerate <=> 3-Phosphonooxypyruvate. 3-Phospho-D-glycerate + NAD+ <=> 3-Phosphonooxypyruvate + NADH + H+ (R01513, EC 1.1.1.95). Catalysed by D-3-phosphoglycerate dehydrogenase / 2-oxoglutarate reductase: E5675_14465.
2. 3-Phosphonooxypyruvate <=> O-Phospho-L-serine. O-Phospho-L-serine + 2-Oxoglutarate <=> 3-Phosphonooxypyruvate + L-Glutamate (R04173, EC 2.6.1.52). Catalysed by phosphoserine aminotransferase: E5675_14460.
3. O-Phospho-L-serine => L-Serine. O-Phospho-L-serine + H2O <=> L-Serine + Orthophosphate (R00582, EC 3.1.3.3). Catalysed by phosphoserine phosphatase: serB (E5675_07475).

Citrate cycle, first carbon oxidation, oxaloacetate => 2-oxoglutarate (module M00010, complete in this genome)
1. Oxaloacetate + Acetyl-CoA => Citrate. Citrate + CoA <=> Acetyl-CoA + H2O + Oxaloacetate (R00351, EC 2.3.3.1). Catalysed by citrate synthase: E5675_12560.
2. Citrate => Isocitrate. Citrate <=> cis-Aconitate + H2O (R01325, EC 4.2.1.3). Catalysed by aconitate hydratase A / 2-methylisocitrate dehydratase: acnA (E5675_18290). Then: Isocitrate <=> cis-Aconitate + H2O (R01900, EC 4.2.1.3). Catalysed by aconitate hydratase A / 2-methylisocitrate dehydratase: acnA. Alternatively: Citrate <=> Isocitrate (R01324, EC 4.2.1.3). Catalysed by aconitate hydratase A / 2-methylisocitrate dehydratase: acnA.
3. Isocitrate => 2-Oxoglutarate. Isocitrate + NADP+ <=> Oxalosuccinate + NADPH + H+ (R01899, EC 1.1.1.42). Catalysed by isocitrate dehydrogenase: E5675_06190. Then: Oxalosuccinate <=> 2-Oxoglutarate + CO2 (R00268, EC 1.1.1.42). Catalysed by isocitrate dehydrogenase: E5675_06190. Alternatively: Isocitrate + NADP+ <=> 2-Oxoglutarate + CO2 + NADPH + H+ (R00267, EC 1.1.1.42). Catalysed by isocitrate dehydrogenase: E5675_06190.

Proline biosynthesis, glutamate => proline (module M00015, complete in this genome)
1. L-Glutamate => L-Glutamyl 5-phosphate. ATP + L-Glutamate <=> ADP + L-Glutamyl 5-phosphate (R00239, EC 2.7.2.11). Catalysed by glutamate 5-kinase: E5675_17290.
2. L-Glutamyl 5-phosphate => L-Glutamate 5-semialdehyde. L-Glutamate 5-semialdehyde + Orthophosphate + NADP+ <=> L-Glutamyl 5-phosphate + NADPH + H+ (R03313, EC 1.2.1.41). Catalysed by glutamate-5-semialdehyde dehydrogenase: E5675_03480.
3. L-Glutamate 5-semialdehyde => (S)-1-Pyrroline-5-carboxylate. L-Glutamate 5-semialdehyde <=> (S)-1-Pyrroline-5-carboxylate + H2O (R03314). Non-enzymatic.
4. (S)-1-Pyrroline-5-carboxylate => L-Proline. L-Proline + NADP+ <=> (S)-1-Pyrroline-5-carboxylate + NADPH + H+ (R01251, EC 1.5.1.2). Catalysed by pyrroline-5-carboxylate reductase: proC (E5675_16835).

Arginine biosynthesis, ornithine => arginine (module M00844, complete in this genome)
1. Carbamoyl phosphate + L-Ornithine => L-Citrulline. Carbamoyl phosphate + L-Ornithine <=> Orthophosphate + L-Citrulline (R01398, EC 2.1.3.3). Catalysed by ornithine carbamoyltransferase: argF (E5675_12250).
2. L-Citrulline + L-Aspartate => N-(L-Arginino)succinate. ATP + L-Citrulline + L-Aspartate <=> AMP + Diphosphate + N-(L-Arginino)succinate (R01954, EC 6.3.4.5). Catalysed by argininosuccinate synthase: E5675_14575.
3. N-(L-Arginino)succinate => L-Arginine + Fumarate. N-(L-Arginino)succinate <=> Fumarate + L-Arginine (R01086, EC 4.3.2.1). Catalysed by argininosuccinate lyase: argH (E5675_03780).

Cysteine biosynthesis, serine => cysteine (module M00021, complete in this genome)
1. L-Serine => O-Acetyl-L-serine. L-Serine + Acetyl-CoA <=> O-Acetyl-L-serine + CoA (R00586, EC 2.3.1.30). Catalysed by serine O-acetyltransferase: E5675_05020, cysE (E5675_12860).
2. O-Acetyl-L-serine + Hydrogen sulfide => L-Cysteine. O-Acetyl-L-serine + Hydrogen sulfide <=> L-Cysteine + Acetate (R00897, EC 2.5.1.47). Catalysed by cysteine synthase: E5675_06515, cysK (E5675_11830).

Methionine biosynthesis, aspartate => homoserine => methionine (module M00017, partly present)
1. L-Aspartate => 4-Phospho-L-aspartate. Reaction R00480 (E5675_00340, E5675_05295), as in step 1 of module M00016.
2. 4-Phospho-L-aspartate => L-Aspartate 4-semialdehyde. Reaction R02291 (E5675_02805), as in step 2 of module M00016.
3. L-Aspartate 4-semialdehyde => L-Homoserine. Reaction R01773 (E5675_19655), as in step 3 of module M00018. Alternatively: Reaction R01775 (E5675_19655), as in step 3 of module M00018.
4. L-Homoserine => O-Succinyl-L-homoserine. Succinyl-CoA + L-Homoserine <=> CoA + O-Succinyl-L-homoserine (R01777, EC 2.3.1.46). Catalysed by homoserine O-acetyltransferase/O-succinyltransferase: E5675_12515, E5675_21205.
5. O-Succinyl-L-homoserine => L-Cystathionine. Reaction R03260.
6. From the product of step 3: L-Homoserine => O-Phospho-L-homoserine. Reaction R01771 (thrB), as in step 4 of module M00018.
7. O-Phospho-L-homoserine => L-Cystathionine. Reaction R13363.
8. L-Cystathionine => L-Homocysteine. L-Cystathionine + H2O <=> L-Homocysteine + Ammonia + Pyruvate (R01286, EC 4.4.1.13). Catalysed by cysteine-S-conjugate beta-lyase: metC (E5675_01665), metC (E5675_18870).
9. L-Homocysteine => L-Methionine. 5-Methyltetrahydrofolate + L-Homocysteine <=> Tetrahydrofolate + L-Methionine (R00946, EC 2.1.1.13). Catalysed by 5-methyltetrahydrofolate--homocysteine methyltransferase: metH (E5675_16875), E5675_16880. Alternatively: 5-Methyltetrahydropteroyltri-L-glutamate + L-Homocysteine <=> Tetrahydropteroyltri-L-glutamate + L-Methionine (R04405, EC 2.1.1.14). Catalysed by 5-methyltetrahydropteroyltriglutamate--homocysteine methyltransferase: E5675_13360.

Phenylalanine biosynthesis, chorismate => phenylpyruvate => phenylalanine (module M00024, partly present)
1. Chorismate <=> Prephenate (R01715, EC 5.4.99.5). Catalysed by chorismate mutase: E5675_12940.
2. Prephenate => Phenylpyruvate. Prephenate <=> Phenylpyruvate + H2O + CO2 (R01373, EC 4.2.1.51). Catalysed by prephenate dehydratase: E5675_14435.
3. Phenylpyruvate => L-Phenylalanine. L-Phenylalanine + 2-Oxoglutarate <=> Phenylpyruvate + L-Glutamate (R00694, EC 2.6.1.1, 2.6.1.9). Catalysed by aspartate aminotransferase: E5675_03120, E5675_18035; histidinol-phosphate aminotransferase: E5675_21210.

Isoleucine biosynthesis, pyruvate => 2-oxobutanoate (module M00535, partly present)
1. Pyruvate => (R)-2-Methylmalate. Reaction R07399.
2. (R)-2-Methylmalate => 2-Methylmaleate. (R)-2-Methylmalate <=> 2-Methylmaleate + H2O (R03896, EC 4.2.1.35). Catalysed by 3-isopropylmalate/(R)-2-methylmalate dehydratase large subunit: leuC (E5675_02485), leuC (E5675_13415); 3-isopropylmalate/(R)-2-methylmalate dehydratase small subunit: leuD (E5675_02480), leuD (E5675_13410).
3. 2-Methylmaleate => D-erythro-3-Methylmalate. 2-Methylmaleate + H2O <=> D-erythro-3-Methylmalate (R03898, EC 4.2.1.35). Catalysed by 3-isopropylmalate/(R)-2-methylmalate dehydratase large subunit: leuC; 3-isopropylmalate/(R)-2-methylmalate dehydratase small subunit: leuD.
4. D-erythro-3-Methylmalate => 2-Oxobutanoate. 2-Oxobutanoate + CO2 + NADH + H+ <=> D-erythro-3-Methylmalate + NAD+ (R00994, EC 1.1.1.85). Catalysed by 3-isopropylmalate dehydrogenase: leuB (E5675_10415).

Further reactions
N-Acetyl-L-citrulline => L-Citrulline. N-Acetyl-L-citrulline + H2O <=> Acetate + L-Citrulline (R09107, EC 3.5.1.16). Catalysed by acetylornithine deacetylase: argE.
L-Threonine => 2-Oxobutanoate. L-Threonine <=> 2-Oxobutanoate + Ammonia (R00996, EC 4.3.1.19). Catalysed by threonine dehydratase: E5675_04060, E5675_11120.
L-Methionine => S-Adenosyl-L-methionine. Orthophosphate + Diphosphate + S-Adenosyl-L-methionine <=> ATP + L-Methionine + H2O (R00177, EC 2.5.1.6). Catalysed by S-adenosylmethionine synthetase: E5675_18430.
S-Adenosyl-L-homocysteine => S-Ribosyl-L-homocysteine. S-Adenosyl-L-homocysteine + H2O <=> S-Ribosyl-L-homocysteine + Adenine (R00194, EC 3.2.2.9). Catalysed by adenosylhomocysteine nucleosidase: E5675_19995.
L-Arginine => L-Ornithine + Urea. L-Arginine + H2O <=> L-Ornithine + Urea (R00551, EC 3.5.3.1). Catalysed by arginase: speB (E5675_07195), E5675_21300.
D-Fructose 1,6-bisphosphate <=> D-Glyceraldehyde 3-phosphate. D-Fructose 1,6-bisphosphate <=> Glycerone phosphate + D-Glyceraldehyde 3-phosphate (R01068, EC 4.1.2.13). Catalysed by fructose-bisphosphate aldolase, class I: E5675_12035.
Prephenate => 3-(4-Hydroxyphenyl)pyruvate. Prephenate + NAD+ <=> 3-(4-Hydroxyphenyl)pyruvate + CO2 + NADH + H+ (R01728, EC 1.3.1.12). Catalysed by cyclohexadieny/prephenate dehydrogenase: E5675_21215.
3-(4-Hydroxyphenyl)pyruvate => L-Tyrosine. L-Tyrosine + 2-Oxoglutarate <=> 3-(4-Hydroxyphenyl)pyruvate + L-Glutamate (R00734, EC 2.6.1.1, 2.6.1.9). Catalysed by aspartate aminotransferase: E5675_03120, E5675_18035; histidinol-phosphate aminotransferase: E5675_21210.
L-Arogenate => L-Tyrosine. L-Arogenate + NAD+ <=> L-Tyrosine + CO2 + NADH + H+ (R00732, EC 1.3.1.43). Catalysed by cyclohexadieny/prephenate dehydrogenase: E5675_21215.
L-Arogenate => L-Phenylalanine. L-Arogenate <=> L-Phenylalanine + H2O + CO2 (R00691, EC 4.2.1.51). Catalysed by prephenate dehydratase: E5675_14435.
D-Ribose 5-phosphate => 5-Phospho-alpha-D-ribose 1-diphosphate. ATP + D-Ribose 5-phosphate <=> AMP + 5-Phospho-alpha-D-ribose 1-diphosphate (R01049, EC 2.7.6.1). Catalysed by ribose-phosphate pyrophosphokinase: E5675_19695.
L-Aspartate 4-semialdehyde => L-2,4-Diaminobutanoate. L-Glutamate + L-Aspartate 4-semialdehyde <=> 2-Oxoglutarate + L-2,4-Diaminobutanoate (R06977, EC 2.6.1.76). Catalysed by diaminobutyrate-2-oxoglutarate transaminase: ectB (E5675_00355).
3-Methyl-2-oxobutanoic acid => alpha-Isopropylmalate. alpha-Isopropylmalate + CoA <=> Acetyl-CoA + 3-Methyl-2-oxobutanoic acid + H2O (R01213, EC 2.3.3.13). Catalysed by 2-isopropylmalate synthase: leuA (E5675_07400).
alpha-Isopropylmalate => (2R,3S)-3-Isopropylmalate. (2R,3S)-3-Isopropylmalate <=> alpha-Isopropylmalate (R10170, EC 4.2.1.33). Catalysed by 3-isopropylmalate/(R)-2-methylmalate dehydratase large subunit: leuC; 3-isopropylmalate/(R)-2-methylmalate dehydratase small subunit: leuD.
(2R,3S)-3-Isopropylmalate => 4-Methyl-2-oxopentanoate. (2R,3S)-3-Isopropylmalate + NAD+ <=> 4-Methyl-2-oxopentanoate + CO2 + NADH + H+ (R10052, EC 1.1.1.85). Catalysed by 3-isopropylmalate dehydrogenase: leuB.
L-Aspartate <=> Oxaloacetate. L-Aspartate + 2-Oxoglutarate <=> Oxaloacetate + L-Glutamate (R00355, EC 2.6.1.1). Catalysed by aspartate aminotransferase: E5675_03120, E5675_18035.
L-Aspartate => L-Asparagine. ATP + L-Aspartate + L-Glutamine + H2O <=> AMP + Diphosphate + L-Asparagine + L-Glutamate (R00578, EC 6.3.5.4). Catalysed by asparagine synthase (glutamine-hydrolysing): E5675_01755, E5675_05655, E5675_06460, E5675_16330.
L-Glutamate => L-Glutamine. ATP + L-Glutamate + Ammonia <=> ADP + Orthophosphate + L-Glutamine (R00253, EC 6.3.1.2). Catalysed by glutamine synthetase: glnA (E5675_02980), E5675_11555, E5675_11565.
L-Glutamine => L-Glutamate. 2 L-Glutamate + NADP+ <=> L-Glutamine + 2-Oxoglutarate + NADPH + H+ (R00114, EC 1.4.1.13). Catalysed by glutamate synthase (NADPH) large chain: gltB (E5675_05320); glutamate synthase (NADPH) small chain: E5675_05330.
L-Threonine <=> Glycine. L-Threonine <=> Glycine + Acetaldehyde (R00751, EC 4.1.2.48). Catalysed by threonine aldolase: E5675_14570.
Glycine <=> L-Serine. 5,10-Methylenetetrahydrofolate + Glycine + H2O <=> Tetrahydrofolate + L-Serine (R00945, EC 2.1.2.1). Catalysed by glycine hydroxymethyltransferase: E5675_13040.
L-Serine => Pyruvate. L-Serine <=> Pyruvate + Ammonia (R00220, EC 4.3.1.17, 4.3.1.19). Catalysed by L-serine dehydratase: E5675_04180; threonine dehydratase: E5675_04060, E5675_11120.
(S)-1-Pyrroline-5-carboxylate => L-Proline. L-Proline + NAD+ <=> (S)-1-Pyrroline-5-carboxylate + NADH + H+ (R01248, EC 1.5.1.2). Catalysed by pyrroline-5-carboxylate reductase: proC.
O-Phospho-L-serine => L-Cysteine. O-Phospho-L-serine + Hydrogen sulfide <=> L-Cysteine + Orthophosphate (R07274, EC 2.5.1.47). Catalysed by cysteine synthase: E5675_06515, cysK.
L-Phenylalanine => L-Tyrosine. Tetrahydrobiopterin + L-Phenylalanine + Oxygen <=> Dihydrobiopterin + L-Tyrosine + H2O (R01795, EC 1.14.16.1). Catalysed by phenylalanine-4-hydroxylase: E5675_13140, E5675_18490.
L-Histidinol => L-Histidine. L-Histidinol + 2 NAD+ + H2O <=> L-Histidine + 2 NADH + 2 H+ (R01158, EC 1.1.1.23). Catalysed by histidinol dehydrogenase: hisD.
L-Leucine <=> 4-Methyl-2-oxopentanoate. L-Leucine + 2-Oxoglutarate <=> 4-Methyl-2-oxopentanoate + L-Glutamate (R01090, EC 2.6.1.42). Catalysed by branched-chain amino acid aminotransferase: E5675_16825.

Modules complete in this genome
Valine/isoleucine biosynthesis, pyruvate => valine / 2-oxobutanoate => isoleucine (M00019)
Serine biosynthesis, glycerate-3P => serine (M00020)
Cysteine biosynthesis, serine => cysteine (M00021)
Shikimate pathway, phosphoenolpyruvate + erythrose-4P => chorismate (M00022)
Tryptophan biosynthesis, chorismate => tryptophan (M00023)
Histidine biosynthesis, PRPP => histidine (M00026)
Ornithine biosynthesis, glutamate => ornithine (M00028)
Ectoine biosynthesis, aspartate => ectoine (M00033)
Citrate cycle, first carbon oxidation, oxaloacetate => 2-oxoglutarate (M00010)
Glycolysis, core module involving three-carbon compounds (M00002)
PRPP biosynthesis, ribose-5P => PRPP (M00005)
Pentose phosphate pathway, non-oxidative phase, fructose-6P => ribose-5P (M00007)
Proline biosynthesis, glutamate => proline (M00015)
Lysine biosynthesis, succinyl-DAP pathway, aspartate => lysine (M00016)
Threonine biosynthesis, aspartate => homoserine => threonine (M00018)
Isoleucine biosynthesis, threonine => 2-oxobutanoate => isoleucine (M00570)
Leucine biosynthesis, 2-oxoisovalerate => 2-oxoisocaproate (M00432)
Arginine biosynthesis, ornithine => arginine (M00844)
